Exchange and demand reactions in Thiobacillus denitrificans ATCC 25259
Subsystem of Seed292415_3_SEED_model (MedicineAndTheMicrobiome/AnalysisTools), a genome-scale metabolic model of Thiobacillus denitrificans ATCC 25259. It holds 74 reactions.

Boundary reactions, extracellular space, both ways: Sorbitol; TRHL; D-Fructose; D-Glucose; Sucrose; D-Mannitol; N-Acetyl-D-mannosamine; GLUM; D-Mannose; Dulcose; N-Acetyl-D-glucosamine; Maltose; Ca2+; Thiamin; Spermidine; Co2+; Mn2+; Fe2+; fe3; Mg; Cl-; Urea; O2; CO2; H2O; Nitrite; Ala-Gln; Cd2+; gly-asn-L; L-Methionine; gly-pro-L; Gly-Gln; Cu2+; ala-L-glu-L; D-Methionine; K+; Myristic acid; ala-L-Thr-L; Vitamin B12r; Gly-Phe; Cys-Gly; Zn2+; ala-L-asp-L; Pb; Molybdate; Gly-Leu; gly-glu-L; Ala-His; Fumarate; Gly-Tyr; Na+; Glycine; Gly-Met; Nitrate; Phosphate; Cbl; Succinate; Vitamin B12; L-alanylglycine; Palmitate; Citrate; L-methionine R-oxide; Gly-Cys; Sulfate; Ala-Leu; Ferrichrome; Hg2+; gly-asp-L; met-L-ala-L; ocdca; NH3; L-Methionine S-oxide.

Boundary reactions, cytosol, both ways: glycogen(n-1); Biomass.